Glycine, serine, alanine, and threonine metabolism in Bifidobacterium bifidum NCIMB 41171
Subsystem of AGORA2 Bifidobacterium bifidum NCIMB 41171, a genome-scale metabolic model of Bifidobacterium bifidum NCIMB 41171, version 2.01. It holds 14 reactions and 13 genes.

1. L-2-amino-3-oxobutanoate decarboxylation (spontaneous), EC 1.1.1.381
   L-2-amino-3-oxobutanoic acid + proton → ammonioacetone + Carbon dioxide  (cytosol)
   MetaNetX MNXR68366

2. aspartate kinase, irreversible
   L-aspartate + ATP → 4-Phospho-L-aspartate + ADP  (cytosol)
   Genes: 398513.5.1325.peg or 398513.5.1326.peg

3. aspartate-semialdehyde dehydrogenase, EC 1.2.1.11
   L-Aspartate 4-semialdehyde + Nicotinamide adenine dinucleotide phosphate + hydrogenphosphate ⇌ 4-Phospho-L-aspartate + proton + Nicotinamide adenine dinucleotide phosphate - reduced  (cytosol)
   Genes: 398513.5.1328_2.peg
   MetaNetX MNXR832

4. glycine cleavage complex, EC 2.1.2.10
   S-Aminomethyldihydrolipoylprotein + 5,6,7,8-Tetrahydrofolate → Dihydrolipolprotein + 5,10-Methylenetetrahydrofolate + Ammonium  (cytosol)
   Genes: 398513.5.peg.1054
   MetaNetX MNXR82977

5. glycine-cleavage complex, EC 1.8.1.4
   Dihydrolipolprotein + Nicotinamide adenine dinucleotide → proton + Lipoylprotein + Nicotinamide adenine dinucleotide - reduced  (cytosol)
   Genes: 398513.5.peg.1054 or 398513.5.peg.1054
   MetaNetX MNXR2572

6. homoserine dehydrogenase (NADH), EC 1.1.1.3
   L-homoserine + Nicotinamide adenine dinucleotide ⇌ L-Aspartate 4-semialdehyde + proton + Nicotinamide adenine dinucleotide - reduced  (cytosol)
   Genes: 398513.5.913.peg
   MetaNetX MNXR3044

7. homoserine dehydrogenase (NADPH), EC 1.1.1.3
   L-homoserine + Nicotinamide adenine dinucleotide phosphate ⇌ L-Aspartate 4-semialdehyde + proton + Nicotinamide adenine dinucleotide phosphate - reduced  (cytosol)
   Genes: 398513.5.913.peg
   MetaNetX MNXR3045

8. homoserine kinase, EC 2.7.1.39
   ATP + L-homoserine → ADP + proton + O-phosphonato-L-homoserine(2-)  (cytosol)
   Genes: 398513.5.914_6.peg
   Rhea 13988; KEGG R01771; MetaNetX MNXR100737

9. Threonine Synthase, EC 4.2.3.1
   Water + O-phosphonato-L-homoserine(2-) → hydrogenphosphate + L-threonine  (cytosol)
   Genes: 398513.5.555.peg
   KEGG R01466; MetaNetX MNXR104846

10. Threonine aldolase
   L-threonine → Acetaldehyde + Glycine  (cytosol)
   Genes: 398513.5.749.peg

11. L-Threonine Deaminase, EC 4.3.1.19
   L-threonine → 2-Oxobutanoate + Ammonium  (cytosol)
   Genes: 398513.5.1715_2.peg
   KEGG R00996; MetaNetX MNXR104714

12. 3-Phospho-D-glycerateNAD+ 2-oxidoreductase, EC 1.1.1.95
   3-Phospho-D-glycerate + Nicotinamide adenine dinucleotide ⇌ 3-phosphonatooxypyruvate(3-) + proton + Nicotinamide adenine dinucleotide - reduced  (cytosol)
   Genes: 398513.5.1206.peg or 398513.5.1713.peg
   MetaNetX MNXR4184

13. Phosphoserine Transaminase, EC 2.6.1.52
   3-phosphonatooxypyruvate(3-) + L-glutamate → 2-Oxoglutarate + O-Phospho-L-serine  (cytosol)
   Genes: 398513.5.1589_2.peg
   Rhea 14332; KEGG R04173; MetaNetX MNXR103225

14. Phosphoserine Phosphatase (L-Serine), EC 3.1.3.3
   Water + O-Phospho-L-serine → hydrogenphosphate + L-serine  (cytosol)
   Genes: 398513.5.55_4.peg
   Rhea 21211; KEGG R00582; MetaNetX MNXR103260

Genes: 398513.5.1328_2.peg, 398513.5.1325.peg, 398513.5.1326.peg, 398513.5.peg.1054, 398513.5.913.peg, 398513.5.914_6.peg, 398513.5.1206.peg, 398513.5.1713.peg, 398513.5.1589_2.peg, 398513.5.55_4.peg, 398513.5.749.peg, 398513.5.1715_2.peg, 398513.5.555.peg